Heme synthesis in Kocuria rhizophila DC2201
Subsystem of AGORA2 Kocuria rhizophila DC2201, a genome-scale metabolic model of Kocuria rhizophila DC2201, version 2.01. It holds 10 reactions and 10 genes.
Reactions are grouped by the subsystem they have in other AGORA2 strains.

1. glutamate-1-semialdehyde aminotransferase, EC 5.4.3.8
   L-Glutamate 1-semialdehyde <=> 5-Amino-4-oxopentanoate  (cytoplasm)
   Genes: g.1142.peg.2070
   MetaNetX MNXR2422

2. Porphobilinogen Synthase, EC 4.2.1.24
   2 5-Amino-4-oxopentanoate => 2 H2O + H+ + Porphobilinogen  (cytoplasm)
   Genes: g.1142.peg.2325
   Rhea 24067; KEGG R00036; MetaNetX MNXR103095

3. Hydroxymethylbilane Synthase, EC 2.5.1.61, 4.3.1.8
   H2O + 4 Porphobilinogen => Hydroxymethylbilane + 4 Ammonium  (cytoplasm)
   Genes: g.1142.peg.2362
   Rhea 13188; KEGG R00084; MetaNetX MNXR100658

4. Uroporphyrinogen-Iii Synthase, EC 4.2.1.75
   Hydroxymethylbilane => H2O + Uroporphyrinogen III  (cytoplasm)
   Genes: g.1142.peg.2219 or g.1142.peg.761
   KEGG R03165; MetaNetX MNXR105139

5. Uroporphyrinogen Decarboxylase (Uroporphyrinogen Iii), EC 4.1.1.37
   4 H+ + Uroporphyrinogen III => 4 CO2 + Coproporphyrinogen III  (cytoplasm)
   Genes: g.1142.peg.2246
   KEGG R03197; MetaNetX MNXR105140

6. Coproporphyrinogen Oxidase (O2 Required), EC 1.3.3.3
   Coproporphyrinogen III + 2 H+ + O2 => 2 CO2 + 2 H2O + Protoporphyrinogen IX  (cytoplasm)
   Genes: g.1142.peg.963
   Rhea 18260; KEGG R03220; MetaNetX MNXR96880

7. protoporphyrin hydrolase, EC 1.3.3.4
   3 O2 + 2 Protoporphyrinogen IX => 6 H2O + 2 Protoporphyrin  (cytoplasm)
   Genes: g.1142.peg.2204
   MetaNetX MNXR69777

8. Ferrochelatase, Cytosol
   Fe2+ + Protoporphyrin => 2 H+ + Protoheme  (cytoplasm)
   Genes: g.1142.peg.2097
   MetaNetX MNXR70157

9. Heme O synthase, EC 2.5.1.-
   Farnesyl diphosphate + H2O + Protoheme => Heme O + Diphosphate  (cytoplasm)
   Genes: g.1142.peg.515
   MetaNetX MNXR83103

10. uroporphyrinogen decarboxylase (uroporphyrinogen I), EC 4.1.1.37
   UroporphyrinogenI + 4 H+ => 4 CO2 + Coproporphyrinogen I  (cytoplasm)
   Genes: g.1142.peg.2246
   MetaNetX MNXR5289

Genes: g.1142.peg.963, g.1142.peg.2097, g.1142.peg.2070, g.1142.peg.515, g.1142.peg.2362, g.1142.peg.2325, g.1142.peg.2204, g.1142.peg.2219, g.1142.peg.761, g.1142.peg.2246